Pathway: Toluene degradation - Acinetobacter baumannii AB031
KEGG pathway abaa00623
Organism: Acinetobacter baumannii AB031 (Prokaryotes > Bacteria > other Gammaproteobacteria > Acinetobacter)
The steps and any description are KEGG's general ones. This genome's genes are matched to them by orthology.
Class: Metabolism > Xenobiotics biodegradation and metabolism

Reactions
4-Methylcatechol => 3-Methyl-cis,cis-hexadienedioate. 4-Methylcatechol + Oxygen <=> 3-Methyl-cis,cis-hexadienedioate (R05299, EC 1.13.11.1). Catalysed by catechol 1,2-dioxygenase: IX88_11410.
3-Methyl-cis,cis-hexadienedioate => 4-Methylmuconolactone. 4-Methylmuconolactone <=> 3-Methyl-cis,cis-hexadienedioate (R05300, EC 5.5.1.1). Catalysed by muconate cycloisomerase: IX88_11400.
3-Methyl-cis,cis-hexadienedioate <=> 3-Methylmuconolactone (R09229, EC 5.5.1.1). Catalysed by muconate cycloisomerase: IX88_11400.
3-Chloro-2-methyldienelactone => 3-Chloro-2-methylmaleylacetate. 3-Chloro-2-methyldienelactone + H2O <=> 3-Chloro-2-methylmaleylacetate (R09220, EC 3.1.1.45). Catalysed by carboxymethylenebutenolidase: IX88_10670.
2-Chloro-5-methyl-cis-dienelactone => 2-Chloro-5-methylmaleylacetate. 2-Chloro-5-methyl-cis-dienelactone + H2O <=> 2-Chloro-5-methylmaleylacetate (R09222, EC 3.1.1.45). Catalysed by carboxymethylenebutenolidase: IX88_10670.
